PWY2T-19 in Neurospora crassa OR74A
Subsystem of iJDZ836 (ModelSEED/ModelSEEDDatabase), a genome-scale metabolic model of Neurospora crassa OR74A. It holds 3 reactions and 10 genes.

1. RXN2T-41, EC 2.4.1.16
   2 UDP-alpha-N-acetyl-D-glucosamine + H2O => 2 UDP + N,N'-diacetylchitobiose + 2 H+  (cytosol)
   Genes: chs-5 [NCU04352.5] or NCU04350 [NCU04350.5] or chs-1 [NCU03611.5] or chs-4 [NCU09324.5] or chs-6 [NCU05268.5] or NCU05239 [NCU05239.5] or chs-3 [NCU04251.5]

2. RXN-6182, EC 5.3.1.9
   alpha-D-glucose 6-phosphate => D-fructose-6-phosphate  (cytosol)
   Genes: gpi-1 [NCU07281.5]

3. RXN2T-54, EC 2.4.1.34
   3 UDP-alpha-D-glucose + H2O => 1,3-beta-D-glucan + 3 UDP + 3 H+  (cytosol)
   Genes: do [NCU06871.5] and rho-1 [NCU01484.5]

Genes: chs-5, NCU04350, chs-1, chs-4, chs-6, NCU05239, chs-3, gpi-1, do, rho-1